One subsystem of Path2Models BMID000000141257, a genome-scale metabolic model of Bacillus thuringiensis (strain BMB171): 17 reactions and 21 genes.
The model assigns no subsystems; reactions are grouped by the KEGG pathway of their KEGG reaction, so a group may be only a fragment of its pathway. Arrows are two-way because the pipeline did not curate directions.

1. D-fructose-1,6-bisphosphate D-glyceraldehyde-3-phosphate-lyase (glycerone-phosphate-forming), EC 4.1.2.13
   D-fructofuranose 1,6-bisphosphate(4-) ⇌ D-glyceraldehyde 3-phosphate + glycerone phosphate  (intracellular)
   Genes: BMB171_C4931 or MetaCyc_GJBQ_2785_MONOMER or MetaCyc_GJBQ_5076_MONOMER

2. D-glyceraldehyde-3-phosphate aldose-ketose-isomerase, EC 5.3.1.1
   glycerone phosphate ⇌ D-glyceraldehyde 3-phosphate  (intracellular)
   Genes: BMB171_C4728 or MetaCyc_GJBQ_4872_MONOMER

3. D-Fructose 1-phosphate D-glyceraldehyde-3-phosphate-lyase, EC 4.1.2.13
   D-glyceraldehyde + glycerone phosphate ⇌ D-fructofuranose 1-phosphate(2-)  (intracellular)
   Genes: BMB171_C4931 or MetaCyc_GJBQ_2785_MONOMER or MetaCyc_GJBQ_5076_MONOMER

4. Protein-N(pai)-phosphohistidine:sugar N(pai)-phosphotransferase, EC 2.7.1.69
   2 H(+) + Protein histidine + D-fructofuranose 1-phosphate(2-) ⇌ beta-D-fructofuranose + Protein N(pi)-phospho-L-histidine  (intracellular)
   Genes: BMB171_C3390

5. ATP:D-fructose 6-phosphotransferase, EC 2.7.1.1, 2.7.1.4
   H(+) + ADP + beta-D-fructofuranose 6-phosphate(2-) ⇌ beta-D-fructofuranose + ATP  (intracellular)
   Genes: BMB171_C0659 or MetaCyc_GJBQ_771_MONOMER

6. ATP:D-fructose 1-phosphotransferase, EC 2.7.1.3
   H(+) + ADP + D-fructofuranose 1-phosphate(2-) ⇌ beta-D-fructofuranose + ATP  (intracellular)
   Genes: BMB171_C3390

7. ATP:D-fructose-1-phosphate 6-phosphotransferase, EC 2.7.1.56
   H(+) + D-fructofuranose 1,6-bisphosphate(4-) + ADP ⇌ ATP + D-fructofuranose 1-phosphate(2-)  (intracellular)
   Genes: BMB171_C3391 or MetaCyc_GJBQ_3506_MONOMER

8. L-Fuculose-1-phosphate lactaldehyde-lyase, EC 4.1.2.17
   (S)-lactaldehyde + glycerone phosphate ⇌ L-fuculose 1-phosphate(2-)  (intracellular)
   Genes: BMB171_C0324 or MetaCyc_GJBQ_394_MONOMER

9. ATP:D-fructose-6-phosphate 1-phosphotransferase, EC 2.7.1.11
   H(+) + D-fructofuranose 1,6-bisphosphate(4-) + ADP ⇌ ATP + beta-D-fructofuranose 6-phosphate(2-)  (intracellular)
   Genes: BMB171_C4241 or BMB171_C4574 or BMB171_C4929 or MetaCyc_GJBQ_4360_MONOMER

10. D-Fructose-1,6-bisphosphate 1-phosphohydrolase, EC 3.1.3.11
   H2O + D-fructofuranose 1,6-bisphosphate(4-) ⇌ beta-D-fructofuranose 6-phosphate(2-) + phosphate  (intracellular)
   Genes: BMB171_C4574 or BMB171_C4929 or BMB171_C4241 or MetaCyc_GJBQ_4718_MONOMER or MetaCyc_GJBQ_5074_MONOMER

11. diphosphate:D-fructose-6-phosphate 1-phosphotransferase, EC 2.7.1.90
   H(+) + D-fructofuranose 1,6-bisphosphate(4-) + phosphate ⇌ diphosphate(3-) + beta-D-fructofuranose 6-phosphate(2-)  (intracellular)
   Genes: BMB171_C4241 or BMB171_C4574 or BMB171_C4929 or MetaCyc_GJBQ_4360_MONOMER

12. GTP:alpha-D-mannose-1-phosphate guanylyltransferase, EC 2.7.7.13
   H(+) + GTP + alpha-D-mannose 1-phosphate(2-) ⇌ diphosphate(3-) + GDP-alpha-D-mannose  (intracellular)
   Genes: BMB171_C3934

13. GDPmannose:mannan 1,4-beta-D-mannosyltransferase, EC 2.4.1.-
   GDP(2-) + 1,4-beta-D-Mannan ⇌ 1,4-beta-D-Mannan + GDP-alpha-D-mannose  (intracellular)
   Genes: BMB171_C5015

14. R00887, EC 2.4.1.-
   mannan + GDP-alpha-D-mannose ⇌ mannan + GDP(2-)  (intracellular)
   Genes: BMB171_C5015

15. GDP:D-mannose-1-phosphate guanylyltransferase, EC 2.7.7.22
   H(+) + GDP-alpha-D-mannose + phosphate ⇌ H(+) + GDP(2-) + alpha-D-mannose 1-phosphate(2-)  (intracellular)
   Genes: BMB171_C3934

16. D-mannose 6-phosphate 1,6-phosphomutase, EC 5.4.2.8
   alpha-D-mannose 1-phosphate(2-) ⇌ D-mannopyranose 6-phosphate(2-)  (intracellular)
   Genes: BMB171_C3934

17. R03234, EC 1.1.1.-
   H(+) + NADPH + L-sorbose 1-phosphate ⇌ D-glucitol 6-phosphate + NADP(+)  (intracellular)
   Genes: BMB171_C3393

Genes: BMB171_C4931, MetaCyc_GJBQ_2785_MONOMER, MetaCyc_GJBQ_5076_MONOMER, BMB171_C4728, MetaCyc_GJBQ_4872_MONOMER, BMB171_C4241, BMB171_C4574, BMB171_C4929, MetaCyc_GJBQ_4360_MONOMER, MetaCyc_GJBQ_4718_MONOMER, MetaCyc_GJBQ_5074_MONOMER, BMB171_C3390, BMB171_C0659, MetaCyc_GJBQ_771_MONOMER, BMB171_C3934, BMB171_C5015, BMB171_C3391, MetaCyc_GJBQ_3506_MONOMER, BMB171_C0324, MetaCyc_GJBQ_394_MONOMER, BMB171_C3393

Subsystem: Fructose and mannose metabolism